# Metabolic pathways - Chlorobaculum limnaeum (part 6 of 6)
KEGG pathway clz01100
Organism: Chlorobaculum limnaeum (Prokaryotes > Bacteria > Chlorobiota > Chlorobaculum)
Derived from the reference map by orthology, which does not show that the pathway is active here.

[Further reactions]
  Undecaprenyl-diphospho-N-acetylmuramoyl-L-alanyl-D-glutamyl-meso-2,6-diaminopimeloyl-D-alanyl-D-alanine <=> Undecaprenyl-diphospho-N-acetylmuramoyl-(N-acetylglucosamine)-L-alanyl-D-glutamyl-meso-2,6-diaminopimeloyl-D-alanyl-D-alanine. Undecaprenyl-diphospho-N-acetylmuramoyl-L-alanyl-D-glutamyl-meso-2,6-diaminopimeloyl-D-alanyl-D-alanine + UDP-N-acetyl-alpha-D-glucosamine <=> Undecaprenyl-diphospho-N-acetylmuramoyl-(N-acetylglucosamine)-L-alanyl-D-glutamyl-meso-2,6-diaminopimeloyl-D-alanyl-D-alanine + UDP (R05032, EC 2.4.1.227). Catalysed by UDP-N-acetylglucosamine--N-acetylmuramyl-(pentapeptide) pyrophosphoryl-undecaprenol N-acetylglucosamine transferase: BIU88_12555.
  D-Glucuronolactone <=> D-Glucarate. D-Glucuronolactone + NAD+ + 2 H2O <=> D-Glucarate + NADH + H+ (R02957, EC 1.2.1.3). Catalysed by aldehyde dehydrogenase (NAD+): BIU88_10235.
  O-Succinyl-L-homoserine <=> 2-Oxobutanoate. O-Succinyl-L-homoserine + H2O <=> 2-Oxobutanoate + Succinate + Ammonia (R00999, EC 2.5.1.48). Catalysed by cystathionine gamma-synthase: BIU88_07610.
  O-Succinyl-L-homoserine <=> L-Homocysteine. O-Succinyl-L-homoserine + Hydrogen sulfide <=> L-Homocysteine + Succinate (R01288, EC 2.5.1.48). Catalysed by cystathionine gamma-synthase: BIU88_07610.
  Cobamide coenzyme <=> Adenosyl cobinamide phosphate. Cobamide coenzyme + H2O <=> Adenosyl cobinamide phosphate + alpha-Ribazole (R12857). Catalysed by adenosylcobalamin phosphodiesterase: BIU88_04975.
  Indole-3-acetaldehyde <=> Indole-3-acetate. Indole-3-acetaldehyde + NAD+ + H2O <=> Indole-3-acetate + NADH + H+ (R02678, EC 1.2.1.3). Catalysed by aldehyde dehydrogenase (NAD+): BIU88_10235.
  3-Hydroxyanthranilate <=> Cinnavalininate. 2 3-Hydroxyanthranilate + 4 Oxygen <=> Cinnavalininate + 2 Superoxide + 2 Hydrogen peroxide + 2 H+ (R02670, EC 1.11.1.21). Catalysed by catalase-peroxidase: BIU88_03300.
  Nicotinate D-ribonucleotide <=> Nicotinate D-ribonucleoside. Nicotinate D-ribonucleotide + H2O <=> Nicotinate D-ribonucleoside + Orthophosphate (R03346, EC 3.1.3.5). Catalysed by 5'/3'-nucleotidase: BIU88_02905.
  Nicotinate D-ribonucleoside <=> Nicotinate. Nicotinate D-ribonucleoside + Orthophosphate <=> Nicotinate + alpha-D-Ribose 1-phosphate + H+ (R02295, EC 2.4.2.1). Catalysed by purine-nucleoside phosphorylase: BIU88_01900.
  NAD+ <=> NADP+. ATP + NAD+ <=> ADP + NADP+ (R00104, EC 2.7.1.23). Catalysed by NAD+ kinase: BIU88_11520.
  NAD+ <=> Nicotinamide. NAD+ + Histone N6-acetyl-L-lysine + H2O <=> Nicotinamide + Histone-L-lysine + O-Acetyl-ADP-ribose + H+ (R10633, EC 2.3.1.286). Catalysed by NAD-dependent protein deacetylase/lipoamidase: BIU88_06040.
  NAD+ <=> Nicotinamide. NAD+ + Protein N6-acetyl-L-lysine + H2O <=> Nicotinamide + Protein lysine + O-Acetyl-ADP-ribose + H+ (R10634, EC 2.3.1.286). Catalysed by NAD-dependent protein deacetylase/lipoamidase: BIU88_06040.
  dGDP <=> dGMP. ATP + dGMP <=> ADP + dGDP (R02090, EC 2.7.4.8). Catalysed by guanylate kinase: BIU88_01095.
  dCDP <=> dCMP. ATP + dCMP <=> ADP + dCDP (R01665, EC 2.7.4.25). Catalysed by CMP/dCMP kinase: BIU88_01320.
  L-Alanine <=> Pyruvate. L-Alanine + NAD+ + H2O <=> Pyruvate + Ammonia + NADH + H+ (R00396, EC 1.4.1.1). Catalysed by alanine dehydrogenase: BIU88_07595, BIU88_07795.
  L-Alanine <=> D-Alanine (R00401, EC 5.1.1.1). Catalysed by alanine racemase: BIU88_10445.
  Indole <=> L-Tryptophan. L-Serine + Indole <=> L-Tryptophan + H2O (R00674, EC 4.2.1.20). Catalysed by tryptophan synthase alpha chain: BIU88_08435; tryptophan synthase beta chain: BIU88_08365; tryptophan synthase beta chain: BIU88_00765.
  D-Glucono-1,5-lactone <=> beta-D-Glucose. beta-D-Glucose + NAD+ <=> D-Glucono-1,5-lactone + NADH + H+ (R01520, EC 1.1.1.47). Catalysed by glucose 1-dehydrogenase: BIU88_02110.
  D-Glucono-1,5-lactone <=> beta-D-Glucose. beta-D-Glucose + NADP+ <=> D-Glucono-1,5-lactone + NADPH + H+ (R01521, EC 1.1.1.47). Catalysed by glucose 1-dehydrogenase: BIU88_02110.
  O-Phospho-L-serine <=> L-Cysteine. O-Phospho-L-serine + Hydrogen sulfide <=> L-Cysteine + Orthophosphate (R07274, EC 2.5.1.47). Catalysed by cysteine synthase: BIU88_07645.
  dTTP <=> dTMP. dTTP + H2O <=> dTMP + Diphosphate (R11323, EC 3.6.1.-). Catalysed by nucleoside triphosphate pyrophosphatase: BIU88_06225.
  Thymidine <=> dTMP. dTMP + H2O <=> Thymidine + Orthophosphate (R01569, EC 3.1.3.5). Catalysed by 5'/3'-nucleotidase: BIU88_02905.
  7,8-Diaminononanoate <=> 8-Amino-7-(carboxyamino)nonanoate. 7,8-Diaminononanoate + CO2 <=> 8-Amino-7-(carboxyamino)nonanoate (R12933, EC 6.3.3.3). Catalysed by dethiobiotin synthetase: BIU88_12315.
  Biotin <=> Biotinyl-5'-AMP. ATP + Biotin <=> Diphosphate + Biotinyl-5'-AMP (R01074, EC 6.3.4.15). Catalysed by BirA family transcriptional regulator, biotin operon repressor / biotin---[acetyl-CoA-carboxylase] ligase: BIU88_12290.
  Biotinyl-5'-AMP <=> Holo-[carboxylase]. Biotinyl-5'-AMP + Apo-[carboxylase] <=> AMP + Holo-[carboxylase] (R05145, EC 6.3.4.15). Catalysed by BirA family transcriptional regulator, biotin operon repressor / biotin---[acetyl-CoA-carboxylase] ligase: BIU88_12290.
  alpha-Maltose 1-phosphate <=> Amylose. alpha-Maltose 1-phosphate + Amylose(n) <=> Orthophosphate + Amylose(n+2) (R09994, EC 2.4.99.16). Catalysed by starch synthase (maltosyl-transferring): BIU88_11655.
  Starch <=> Dextrin. Starch <=> Dextrin + Maltose (R02112, EC 3.2.1.1). Catalysed by maltose alpha-D-glucosyltransferase / alpha-amylase: BIU88_11650.
  Maltodextrin <=> Maltose. Maltodextrin + H2O <=> Maltose (R11262, EC 3.2.1.1). Catalysed by maltose alpha-D-glucosyltransferase / alpha-amylase: BIU88_11650.
  Maltose <=> alpha,alpha-Trehalose (R01557, EC 5.4.99.16). Catalysed by maltose alpha-D-glucosyltransferase / alpha-amylase: BIU88_11650.
  7,8-Dihydrobiopterin <=> Biopterin. 7,8-Dihydrobiopterin + NADP+ <=> Biopterin + NADPH + H+ (R12644, EC 1.5.1.33). Catalysed by pteridine reductase: BIU88_02135.
  Tetrahydrobiopterin <=> Biopterin. Tetrahydrobiopterin + 2 NADP+ <=> Biopterin + 2 NADPH + 2 H+ (R01812, EC 1.5.1.33). Catalysed by pteridine reductase: BIU88_02135.
  4a-Hydroxytetrahydrobiopterin <=> Dihydrobiopterin. 4a-Hydroxytetrahydrobiopterin <=> Dihydrobiopterin + H2O (R04734, EC 4.2.1.96). Catalysed by 4a-hydroxytetrahydrobiopterin dehydratase: BIU88_01660.
  Tetrahydrobiopterin <=> 7,8-Dihydrobiopterin. Tetrahydrobiopterin + NADP+ <=> 7,8-Dihydrobiopterin + NADPH + H+ (R11765, EC 1.5.1.33). Catalysed by pteridine reductase: BIU88_02135.
  3,4-Dihydroanhydrorhodovibrin <=> 3',4'-Dihydrorhodovibrin. 3,4-Dihydroanhydrorhodovibrin + H2O <=> 3',4'-Dihydrorhodovibrin (R07528, EC 4.2.1.131). Catalysed by carotenoid 1,2-hydratase: BIU88_01405.
  Reduced FMN <=> Dimethylbenzimidazole. Reduced FMN + Oxygen <=> Dimethylbenzimidazole + D-Erythrose 4-phosphate + H2O (R09083, EC 1.13.11.79). Catalysed by 5,6-dimethylbenzimidazole synthase: BIU88_04940.
  Molybdoenzyme molybdenum cofactor <=> Guanylyl molybdenum cofactor. Molybdoenzyme molybdenum cofactor + GTP <=> Guanylyl molybdenum cofactor + Diphosphate (R11581, EC 2.7.7.77). Catalysed by molybdenum cofactor guanylyltransferase: BIU88_04145.
  Propanoate <=> Propanoyl-CoA. ATP + Propanoate + CoA <=> AMP + Diphosphate + Propanoyl-CoA (R00925, EC 6.2.1.1, 6.2.1.17). Catalysed by acetyl-CoA synthetase: BIU88_02420; propionyl-CoA synthetase: prpE (BIU88_07120).
  Propanoate <=> Propanoyl phosphate. ATP + Propanoate <=> ADP + Propanoyl phosphate (R01353, EC 2.7.2.1). Catalysed by acetate kinase: BIU88_03035.
  D-Tagatose 6-phosphate <=> D-Tagatose 1,6-bisphosphate. D-Tagatose 6-phosphate + ATP <=> D-Tagatose 1,6-bisphosphate + ADP (R03236, EC 2.7.1.11). Catalysed by 6-phosphofructokinase 1: BIU88_02675; ATP-dependent phosphofructokinase / diphosphate-dependent phosphofructokinase: BIU88_01110.
  D-Tagatose 6-phosphate <=> D-Tagatose 1,6-bisphosphate. CTP + D-Tagatose 6-phosphate <=> CDP + D-Tagatose 1,6-bisphosphate (R03237, EC 2.7.1.11). Catalysed by 6-phosphofructokinase 1: BIU88_02675.
  D-Tagatose 6-phosphate <=> D-Tagatose 1,6-bisphosphate. UTP + D-Tagatose 6-phosphate <=> UDP + D-Tagatose 1,6-bisphosphate (R03238, EC 2.7.1.11). Catalysed by 6-phosphofructokinase 1: BIU88_02675.
  D-Tagatose 6-phosphate <=> D-Tagatose 1,6-bisphosphate. ITP + D-Tagatose 6-phosphate <=> IDP + D-Tagatose 1,6-bisphosphate (R03239, EC 2.7.1.11). Catalysed by 6-phosphofructokinase 1: BIU88_02675.
  myo-Inositol 4-phosphate <=> myo-Inositol. myo-Inositol 4-phosphate + H2O <=> myo-Inositol + Orthophosphate (R01186, EC 3.1.3.25). Catalysed by myo-inositol-1(or 4)-monophosphatase: BIU88_02385.
  Agmatine <=> N-Carbamoylputrescine. Agmatine + H2O <=> N-Carbamoylputrescine + Ammonia (R01416, EC 3.5.3.12). Catalysed by agmatine deiminase: BIU88_02975.
  N-Carbamoylputrescine <=> Putrescine. N-Carbamoylputrescine + H2O <=> Putrescine + CO2 + Ammonia (R01152, EC 3.5.1.53). Catalysed by N-carbamoylputrescine amidase: BIU88_02985.
  4-Aminobutyraldehyde <=> 4-Aminobutanoate. 4-Aminobutyraldehyde + NADP+ + H2O <=> 4-Aminobutanoate + NADPH + H+ (R01986, EC 1.2.1.3). Catalysed by aldehyde dehydrogenase (NAD+): BIU88_10235.
  4-Aminobutyraldehyde <=> 4-Aminobutanoate. 4-Aminobutyraldehyde + NAD+ + H2O <=> 4-Aminobutanoate + NADH + H+ (R02549, EC 1.2.1.3). Catalysed by aldehyde dehydrogenase (NAD+): BIU88_10235.
  3,4-Dihydroxymandelaldehyde <=> 3,4-Dihydroxyphenylethyleneglycol. 3,4-Dihydroxyphenylethyleneglycol + NAD+ <=> 3,4-Dihydroxymandelaldehyde + NADH + H+ (R04880, EC 1.1.1.1). Catalysed by alcohol dehydrogenase, propanol-preferring: BIU88_04570.
  Creatinine <=> N-Methylhydantoin. Creatinine + H2O <=> N-Methylhydantoin + Ammonia (R02922, EC 3.5.4.21). Catalysed by cytosine/creatinine deaminase: BIU88_08070.
  3'-Phosphoadenylyl sulfate <=> Adenylyl sulfate. 3'-Phosphoadenylyl sulfate + H2O <=> Adenylyl sulfate + Orthophosphate (R00508, EC 3.1.3.7). Catalysed by 3'(2'), 5'-bisphosphate nucleotidase: BIU88_08230; bifunctional oligoribonuclease and PAP phosphatase NrnA: BIU88_05175.
  UDP-L-arabinose <=> UDP-L-arabinofuranose (R09009, EC 5.4.99.9). Catalysed by UDP-galactopyranose mutase: BIU88_00895.
  sn-Glycerol 3-phosphate <=> Glycerone phosphate. sn-Glycerol 3-phosphate + NAD+ <=> Glycerone phosphate + NADH + H+ (R00842, EC 1.1.1.94). Catalysed by glycerol-3-phosphate dehydrogenase (NAD(P)+): BIU88_11555.
  sn-Glycerol 3-phosphate <=> Glycerone phosphate. sn-Glycerol 3-phosphate + NADP+ <=> Glycerone phosphate + NADPH + H+ (R00844, EC 1.1.1.94). Catalysed by glycerol-3-phosphate dehydrogenase (NAD(P)+): BIU88_11555.
  sn-Glycerol 3-phosphate <=> Glycerol. ATP + Glycerol <=> ADP + sn-Glycerol 3-phosphate (R00847, EC 2.7.1.30). Catalysed by glycerol kinase: BIU88_00725.
  sn-Glycerol 3-phosphate <=> 1-Acyl-sn-glycerol 3-phosphate. Acyl phosphate + sn-Glycerol 3-phosphate <=> 1-Acyl-sn-glycerol 3-phosphate + Orthophosphate (R12241, EC 2.3.1.275). Catalysed by acyl phosphate:glycerol-3-phosphate acyltransferase: BIU88_11560.
  CDP-diacylglycerol <=> Phosphatidylglycerophosphate. CDP-diacylglycerol + sn-Glycerol 3-phosphate <=> CMP + Phosphatidylglycerophosphate (R01801, EC 2.7.8.5). Catalysed by CDP-diacylglycerol---glycerol-3-phosphate 3-phosphatidyltransferase: BIU88_01625, BIU88_02375.
  Phosphatidylglycerophosphate <=> Phosphatidylglycerol. Phosphatidylglycerophosphate + H2O <=> Phosphatidylglycerol + Orthophosphate (R02029, EC 3.1.3.27). Catalysed by phosphatidylglycerophosphatase A: BIU88_01630.
  D-Glucose 6-phosphate <=> D-Glucose. ATP + D-Glucose <=> ADP + D-Glucose 6-phosphate (R00299, EC 2.7.1.2). Catalysed by glucokinase: BIU88_10775.
  D-Glucose 6-phosphate <=> D-Fructose 6-phosphate (R00771, EC 5.3.1.9). Catalysed by glucose-6-phosphate isomerase: BIU88_06155.
  Cys-Gly <=> Glycine + L-Cysteine. Cys-Gly + H2O <=> L-Cysteine + Glycine (R00899, EC 3.4.11.1, 3.4.13.-). Catalysed by leucyl aminopeptidase: BIU88_05180; dipeptidase D: BIU88_05815.
  R-S-Cysteinylglycine <=> S-Substituted L-cysteine. R-S-Cysteinylglycine + H2O <=> S-Substituted L-cysteine + Glycine (R04951, EC 3.4.11.1, 3.4.13.-). Catalysed by leucyl aminopeptidase: BIU88_05180; dipeptidase D: BIU88_05815.
  Nitroalkane <=> Nitrite. Ethylnitronate + Oxygen + Reduced FMN <=> Acetaldehyde + Nitrite + FMN + H2O (R00025, EC 1.13.12.16). Catalysed by nitronate monooxygenase: BIU88_09760.
  Trithionate <=> HSO3-. Trithionate + HO- + NAD+ + 2 H2O <=> 3 HSO3- + NADH + H+ (R00295, EC 1.8.1.22). Catalysed by dissimilatory sulfite reductase alpha subunit: BIU88_06840; dissimilatory sulfite reductase beta subunit: BIU88_06835, BIU88_11280; dissimilatory sulfite reductase flavoprotein subunit: BIU88_06830, BIU88_11275.
  ITP <=> IMP. ITP + H2O <=> IMP + Diphosphate (R00720, EC 3.6.1.66). Catalysed by XTP/dITP diphosphohydrolase: BIU88_01600.
  ITP <=> IDP. ATP + IDP <=> ADP + ITP (R00722, EC 2.7.4.6). Catalysed by nucleoside-diphosphate kinase: BIU88_10755.
  Ethanol <=> Acetaldehyde. Ethanol + NAD+ <=> Acetaldehyde + NADH + H+ (R00754, EC 1.1.1.1). Catalysed by alcohol dehydrogenase, propanol-preferring: BIU88_04570.
  Dolichyl phosphate D-mannose <=> GDP-mannose + Dolichyl phosphate. GDP-mannose + Dolichyl phosphate <=> GDP + Dolichyl phosphate D-mannose (R01009, EC 2.4.1.83). Catalysed by dolichol-phosphate mannosyltransferase: BIU88_10815.
  O-Acetyl-L-homoserine <=> L-Homocysteine. O-Acetyl-L-homoserine + Hydrogen sulfide <=> L-Homocysteine + Acetate (R01287, EC 2.5.1.49). Catalysed by O-acetylhomoserine (thiol)-lyase: BIU88_07980.
  Acyl-[acyl-carrier protein] <=> trans-2,3-Dehydroacyl-[acyl-carrier protein]. Acyl-[acyl-carrier protein] + NADP+ <=> trans-2,3-Dehydroacyl-[acyl-carrier protein] + NADPH + H+ (R01404, EC 1.3.1.10). Catalysed by enoyl-[acyl-carrier protein] reductase I: BIU88_01700.
  5-Methylcytosine <=> Thymine. 5-Methylcytosine + H2O <=> Thymine + Ammonia (R01411, EC 3.5.4.1). Catalysed by cytosine/creatinine deaminase: BIU88_08070.
  Cob(I)alamin <=> Cobamide coenzyme. ATP + Cob(I)alamin <=> Triphosphate + Cobamide coenzyme (R01492, EC 2.5.1.17). Catalysed by cob(I)alamin adenosyltransferase: BIU88_04960.
  Deoxycytidine <=> dCMP. dCMP + H2O <=> Deoxycytidine + Orthophosphate (R01664, EC 3.1.3.5). Catalysed by 5'/3'-nucleotidase: BIU88_02905.
  (R)-S-Lactoylglutathione <=> (R)-Lactate. (R)-S-Lactoylglutathione + H2O <=> Glutathione + (R)-Lactate (R01736, EC 3.1.2.6). Catalysed by hydroxyacylglutathione hydrolase: BIU88_10950.
  O-Acetyl-L-homoserine <=> L-Homoserine. Acetyl-CoA + L-Homoserine <=> CoA + O-Acetyl-L-homoserine (R01776, EC 2.3.1.31). Catalysed by homoserine O-acetyltransferase/O-succinyltransferase: BIU88_07975.
  O-Acetyl-L-homoserine <=> L-Homocysteine. O-Acetyl-L-homoserine + Thiosulfate + Thioredoxin + H+ <=> L-Homocysteine + Sulfite + Thioredoxin disulfide + Acetate (R02026). Catalysed by cystathionine gamma-synthase: BIU88_07610; O-acetylhomoserine (thiol)-lyase: BIU88_07980.
  Imidazole-4-acetaldehyde <=> Imidazole-4-acetate. Imidazole-4-acetaldehyde + NAD+ + H2O <=> Imidazole-4-acetate + NADH + H+ (R04065, EC 1.2.1.3). Catalysed by aldehyde dehydrogenase (NAD+): BIU88_10235.
  Nicotinamide-beta-riboside <=> Nicotinamide. Nicotinamide-beta-riboside + Orthophosphate <=> Nicotinamide + alpha-D-Ribose 1-phosphate (R02294, EC 2.4.2.1). Catalysed by purine-nucleoside phosphorylase: BIU88_01900.
  Nicotinamide-beta-riboside <=> Nicotinamide D-ribonucleotide. Nicotinamide D-ribonucleotide + H2O <=> Nicotinamide-beta-riboside + Orthophosphate (R02323, EC 3.1.3.5). Catalysed by 5'/3'-nucleotidase: BIU88_02905.
  Nicotinamide D-ribonucleotide <=> NAD+. ATP + Nicotinamide D-ribonucleotide <=> Diphosphate + NAD+ (R00137, EC 2.7.7.18). Catalysed by nicotinate-nucleotide adenylyltransferase: BIU88_12450.
  Deoxyuridine <=> dUMP. dUMP + H2O <=> Deoxyuridine + Orthophosphate (R02102, EC 3.1.3.5). Catalysed by 5'/3'-nucleotidase: BIU88_02905.
  Deoxyuridine <=> Uracil. Deoxyuridine + Orthophosphate <=> Uracil + 2-Deoxy-D-ribose 1-phosphate (R02484, EC 2.4.2.1). Catalysed by purine-nucleoside phosphorylase: BIU88_01900.
  beta-D-Fructose 6-phosphate <=> alpha-D-Glucose 6-phosphate. alpha-D-Glucose 6-phosphate <=> beta-D-Fructose 6-phosphate (R02740, EC 5.3.1.9). Catalysed by glucose-6-phosphate isomerase: BIU88_06155.
  3-Oxoacyl-[acyl-carrier protein] <=> (3R)-3-Hydroxyacyl-[acyl-carrier protein]. (3R)-3-Hydroxyacyl-[acyl-carrier protein] + NADP+ <=> 3-Oxoacyl-[acyl-carrier protein] + NADPH + H+ (R02767, EC 1.1.1.100). Catalysed by 3-oxoacyl-[acyl-carrier protein] reductase: BIU88_00510, BIU88_04490, BIU88_06460, BIU88_11800.
  (3R)-3-Hydroxyacyl-[acyl-carrier protein] <=> trans-2,3-Dehydroacyl-[acyl-carrier protein]. (3R)-3-Hydroxyacyl-[acyl-carrier protein] <=> trans-2,3-Dehydroacyl-[acyl-carrier protein] + H2O (R10208, EC 4.2.1.59). Catalysed by UDP-3-O-[3-hydroxymyristoyl] N-acetylglucosamine deacetylase / 3-hydroxyacyl-[acyl-carrier-protein] dehydratase: BIU88_02380.
  UDP-N-acetylmuramoyl-L-alanine <=> UDP-N-acetylmuramoyl-L-alanyl-D-glutamate. ATP + UDP-N-acetylmuramoyl-L-alanine + D-Glutamate <=> ADP + Orthophosphate + UDP-N-acetylmuramoyl-L-alanyl-D-glutamate (R02783, EC 6.3.2.9). Catalysed by UDP-N-acetylmuramoylalanine--D-glutamate ligase: BIU88_12565.
  UDP-N-acetylmuramoyl-L-alanyl-gamma-D-glutamyl-L-lysine <=> UDPMurNAc(oyl-L-Ala-D-gamma-Glu-L-Lys-D-Ala-D-Ala). ATP + UDP-N-acetylmuramoyl-L-alanyl-gamma-D-glutamyl-L-lysine + D-Alanyl-D-alanine <=> ADP + Orthophosphate + UDPMurNAc(oyl-L-Ala-D-gamma-Glu-L-Lys-D-Ala-D-Ala) (R04573, EC 6.3.2.10). Catalysed by UDP-N-acetylmuramoyl-tripeptide--D-alanyl-D-alanine ligase: BIU88_12575.
  UDPMurNAc(oyl-L-Ala-D-gamma-Glu-L-Lys-D-Ala-D-Ala) <=> MurAc(oyl-L-Ala-D-gamma-Glu-L-Lys-D-Ala-D-Ala)-diphospho-undecaprenol. UDPMurNAc(oyl-L-Ala-D-gamma-Glu-L-Lys-D-Ala-D-Ala) + di-trans,poly-cis-Undecaprenyl phosphate <=> UMP + MurAc(oyl-L-Ala-D-gamma-Glu-L-Lys-D-Ala-D-Ala)-diphospho-undecaprenol (R05629, EC 2.7.8.13). Catalysed by phospho-N-acetylmuramoyl-pentapeptide-transferase: BIU88_12570.
  MurAc(oyl-L-Ala-D-gamma-Glu-L-Lys-D-Ala-D-Ala)-diphospho-undecaprenol <=> Undecaprenyl-diphospho-N-acetylmuramoyl-(N-acetylglucosamine)-L-alanyl-gamma-D-glutamyl-L-lysyl-D-alanyl-D-alanine. MurAc(oyl-L-Ala-D-gamma-Glu-L-Lys-D-Ala-D-Ala)-diphospho-undecaprenol + UDP-N-acetyl-alpha-D-glucosamine <=> Undecaprenyl-diphospho-N-acetylmuramoyl-(N-acetylglucosamine)-L-alanyl-gamma-D-glutamyl-L-lysyl-D-alanyl-D-alanine + UDP (R05662, EC 2.4.1.227). Catalysed by UDP-N-acetylglucosamine--N-acetylmuramyl-(pentapeptide) pyrophosphoryl-undecaprenol N-acetylglucosamine transferase: BIU88_12555.
  XTP <=> Xanthosine 5'-phosphate. XTP + H2O <=> Xanthosine 5'-phosphate + Diphosphate (R02720, EC 3.6.1.66). Catalysed by XTP/dITP diphosphohydrolase: BIU88_01600.
  Pantetheine <=> Pantetheine 4'-phosphate. ATP + Pantetheine <=> ADP + Pantetheine 4'-phosphate (R02971, EC 2.7.1.33). Catalysed by type III pantothenate kinase: BIU88_03700.
  UDP-N-acetylmuramoyl-L-alanine <=> UDP-N-acetylmuramate. ATP + UDP-N-acetylmuramate + L-Alanine <=> ADP + Orthophosphate + UDP-N-acetylmuramoyl-L-alanine (R03193, EC 6.3.2.8). Catalysed by UDP-N-acetylmuramate--alanine ligase: BIU88_12550.
  O-Acetyl-L-homoserine <=> L-Cystathionine. O-Acetyl-L-homoserine + L-Cysteine <=> L-Cystathionine + Acetate (R03217, EC 2.5.1.48). Catalysed by cystathionine gamma-synthase: BIU88_07610.
  4-Trimethylammoniobutanal <=> 4-Trimethylammoniobutanoate. 4-Trimethylammoniobutanal + NAD+ + H2O <=> 4-Trimethylammoniobutanoate + NADH + H+ (R03283, EC 1.2.1.3). Catalysed by aldehyde dehydrogenase (NAD+): BIU88_10235.
  2',3'-Cyclic AMP <=> 3'-AMP. 2',3'-Cyclic AMP + H2O <=> 3'-AMP (R03537, EC 3.1.4.16). Catalysed by 2',3'-cyclic-nucleotide 2'-phosphodiesterase: BIU88_01720.
  3'-AMP <=> Adenosine. 3'-AMP + H2O <=> Adenosine + Orthophosphate (R01562, EC 3.1.3.6). Catalysed by 5'/3'-nucleotidase: BIU88_02905.
  2',3'-Cyclic UMP <=> 3'-UMP. 2',3'-Cyclic UMP + H2O <=> 3'-UMP (R03538, EC 3.1.4.16). Catalysed by 2',3'-cyclic-nucleotide 2'-phosphodiesterase: BIU88_01720.
  3'-UMP <=> Uridine. 3'-UMP + H2O <=> Uridine + Orthophosphate (R01877, EC 3.1.3.6). Catalysed by 5'/3'-nucleotidase: BIU88_02905.
  Carbamate <=> Carbamoyl phosphate. ATP + Carbamate <=> ADP + Carbamoyl phosphate (R01395, EC 6.3.5.5). Catalysed by carbamoyl-phosphate synthase large subunit: BIU88_02330, BIU88_02720; carbamoyl-phosphate synthase small subunit: BIU88_11410.
  D-Allose 6-phosphate <=> D-Allulose 6-phosphate (R09030, EC 5.3.1.6). Catalysed by ribose 5-phosphate isomerase B: BIU88_05860.
  Glutaminyl-tRNA <=> L-Glutamyl-tRNA(Gln). Glutaminyl-tRNA + L-Glutamate + Orthophosphate + ADP <=> L-Glutamyl-tRNA(Gln) + L-Glutamine + ATP + H2O (R03905, EC 6.3.5.7). Catalysed by aspartyl-tRNA(Asn)/glutamyl-tRNA(Gln) amidotransferase subunit A: BIU88_01210; aspartyl-tRNA(Asn)/glutamyl-tRNA(Gln) amidotransferase subunit B: BIU88_12680; aspartyl-tRNA(Asn)/glutamyl-tRNA(Gln) amidotransferase subunit C: BIU88_09915.
  2',3'-Cyclic CMP <=> 3'-CMP. 2',3'-Cyclic CMP + H2O <=> 3'-CMP (R03929, EC 3.1.4.16). Catalysed by 2',3'-cyclic-nucleotide 2'-phosphodiesterase: BIU88_01720.
  3'-CMP <=> Cytidine. 3'-CMP + H2O <=> Cytidine + Orthophosphate (R02370, EC 3.1.3.6). Catalysed by 5'/3'-nucleotidase: BIU88_02905.
  5-Hydroxyindoleacetaldehyde <=> 5-Hydroxyindoleacetate. 5-Hydroxyindoleacetaldehyde + NAD+ + H2O <=> 5-Hydroxyindoleacetate + H+ + NADH (R04903, EC 1.2.1.3). Catalysed by aldehyde dehydrogenase (NAD+): BIU88_10235.
  L-Selenocysteine <=> L-Selenocystathionine. O-Phosphorylhomoserine + L-Selenocysteine <=> L-Selenocystathionine + Orthophosphate (R04944, EC 2.5.1.48). Catalysed by cystathionine gamma-synthase: BIU88_07610.
  Selenohomocysteine <=> L-Selenomethionine. Selenohomocysteine + 5-Methyltetrahydropteroyltri-L-glutamate <=> L-Selenomethionine + Tetrahydropteroyltri-L-glutamate (R09365, EC 2.1.1.13). Catalysed by 5-methyltetrahydrofolate--homocysteine methyltransferase: BIU88_10095.
  L-Selenomethionine <=> Selenomethionyl-tRNA(Met). ATP + L-Selenomethionine + tRNA(Met) <=> AMP + Diphosphate + Selenomethionyl-tRNA(Met) (R04773, EC 6.1.1.10). Catalysed by methionyl-tRNA synthetase: BIU88_06260.
  L-Selenocysteine <=> L-Selenocystathionine. O-Succinyl-L-homoserine + L-Selenocysteine <=> L-Selenocystathionine + Succinate (R04946, EC 2.5.1.48). Catalysed by cystathionine gamma-synthase: BIU88_07610.
  2',3'-Cyclic GMP <=> Guanosine 3'-phosphate. 2',3'-Cyclic GMP + H2O <=> Guanosine 3'-phosphate (R05135, EC 3.1.4.16). Catalysed by 2',3'-cyclic-nucleotide 2'-phosphodiesterase: BIU88_01720.
  Guanosine 3'-phosphate <=> Guanosine. Guanosine 3'-phosphate + H2O <=> Guanosine + Orthophosphate (R02148, EC 3.1.3.6). Catalysed by 5'/3'-nucleotidase: BIU88_02905.
  trans-3-Chloroacrylic acid <=> trans-3-Chloroallyl aldehyde. trans-3-Chloroallyl aldehyde + H2O <=> trans-3-Chloroacrylic acid + 2 H+ (R05237, EC 1.2.1.3). Catalysed by aldehyde dehydrogenase (NAD+): BIU88_10235.
  trans-3-Chloroallyl aldehyde <=> trans-3-Chloro-2-propene-1-ol. trans-3-Chloro-2-propene-1-ol + NAD+ <=> trans-3-Chloroallyl aldehyde + NADH + H+ (R05233, EC 1.1.1.1). Catalysed by alcohol dehydrogenase, propanol-preferring: BIU88_04570.
  cis-3-Chloroacrylic acid <=> cis-3-Chloroallyl aldehyde. cis-3-Chloroallyl aldehyde + H2O <=> cis-3-Chloroacrylic acid + 2 H+ (R05238, EC 1.2.1.3). Catalysed by aldehyde dehydrogenase (NAD+): BIU88_10235.
  cis-3-Chloroallyl aldehyde <=> cis-3-Chloro-2-propene-1-ol. cis-3-Chloro-2-propene-1-ol + NAD+ <=> cis-3-Chloroallyl aldehyde + NADH + H+ (R05234, EC 1.1.1.1). Catalysed by alcohol dehydrogenase, propanol-preferring: BIU88_04570.
  Chloroacetic acid <=> Chloroacetaldehyde. Chloroacetaldehyde + NAD+ + H2O <=> Chloroacetic acid + NADH + H+ (R05286, EC 1.2.1.3). Catalysed by aldehyde dehydrogenase (NAD+): BIU88_10235.
  Chlorophyll b <=> Chlorophyllide b. Chlorophyllide b + Phytyl diphosphate <=> Chlorophyll b + Diphosphate (R09067, EC 2.5.1.62). Catalysed by chlorophyll/bacteriochlorophyll a synthase: BIU88_02640, BIU88_04600.
  (S)-2-Aminobutanoate <=> 2-Oxobutanoate. (S)-2-Aminobutanoate + 2-Oxoglutarate <=> 2-Oxobutanoate + L-Glutamate (R10991, EC 2.6.1.42). Catalysed by branched-chain amino acid aminotransferase: BIU88_02670.
  H. pylori KDO2-lipid IVA <=> Stearoyl-KDO2-lipid IVA. Octadecanoyl-[acyl-carrier protein] + H. pylori KDO2-lipid IVA <=> Stearoyl-KDO2-lipid IVA + Acyl-carrier protein (R12193, EC 2.3.1.-). Catalysed by Kdo2-lipid IVA lauroyltransferase/acyltransferase: BIU88_00865.
  Acyl-[acyl-carrier protein] <=> Acyl phosphate. Acyl-[acyl-carrier protein] + Orthophosphate <=> Acyl phosphate + Acyl-carrier protein (R12240, EC 2.3.1.274). Catalysed by phosphate acyltransferase: BIU88_11785.
  Acyl-[acyl-carrier protein] + Malonyl-[acyl-carrier protein] <=> 3-Oxoacyl-[acyl-carrier protein] + CO2 + Acyl-carrier protein (R02768, EC 2.3.1.179). Catalysed by 3-oxoacyl-[acyl-carrier-protein] synthase II: BIU88_11810.
  Magnesium protoporphyrin monomethyl ester + S-Adenosyl-L-methionine + H2O <=> 13(1)-Hydroxy-magnesium-protoporphyrin IX 13-monomethyl ester + 5'-Deoxyadenosine + L-Methionine (R06268, EC 1.21.98.3). Catalysed by anaerobic magnesium-protoporphyrin IX monomethyl ester cyclase: BIU88_10605.
  13(1)-Hydroxy-magnesium-protoporphyrin IX 13-monomethyl ester + S-Adenosyl-L-methionine <=> 13(1)-Oxo-magnesium-protoporphyrin IX 13-monomethyl ester + 5'-Deoxyadenosine + L-Methionine (R06269, EC 1.21.98.3). Catalysed by anaerobic magnesium-protoporphyrin IX monomethyl ester cyclase: BIU88_10605.
  13(1)-Oxo-magnesium-protoporphyrin IX 13-monomethyl ester + S-Adenosyl-L-methionine <=> Divinylprotochlorophyllide + 5'-Deoxyadenosine + L-Methionine (R06270, EC 1.21.98.3). Catalysed by anaerobic magnesium-protoporphyrin IX monomethyl ester cyclase: BIU88_10605.

[Other genes on the map]
  BIU88_01890: cytochrome C oxidase Cbb3 [K00404; EC 7.1.1.9]
  BIU88_01885: cytochrome-c oxidase, cbb3-type subunit II [K00405]
  BIU88_01880: cytochrome C [K00406]
  BIU88_12480: ATP synthase F0 subunit A [K02108]
  BIU88_12470: ATP synthase F0 subunit B [K02109]
  BIU88_12475: ATP synthase F0 subunit C [K02110]
  BIU88_10895: F0F1 ATP synthase subunit alpha [K02111; EC 7.1.2.2, 7.2.2.1]
  BIU88_11195: F0F1 ATP synthase subunit beta [K02112; EC 7.1.2.2, 7.2.2.1]
  BIU88_12465: F0F1 ATP synthase subunit delta [K02113]
  BIU88_11200: ATP synthase F1 subunit epsilon [K02114]
  BIU88_10890: ATP synthase F1 subunit gamma [K02115]
  BIU88_01415: cytochrome B [K02635]
  BIU88_00965: glycosyl hydrolase [K02849; EC 2.4.99.25]
  BIU88_12585: peptidoglycan glycosyltransferase [K03587; EC 3.4.16.4]
  BIU88_10860: monofunctional biosynthetic peptidoglycan transglycosylase [K03814; EC 2.4.99.28]
  BIU88_09840: pyridine nucleotide-disulfide oxidoreductase [K03885; EC 1.6.5.9]
  BIU88_00665: penicillin-binding protein [K05366; EC 2.4.99.28, 3.4.16.4]
  BIU88_08165: penicillin-binding protein 2 [K05515; EC 3.4.16.4]
  BIU88_04695: hypothetical protein [K07258; EC 3.4.16.4]
  BIU88_10865: cytochrome C [K08738]
  BIU88_05145: DoxX family protein [K16937; EC 1.8.5.2]

[Modules complete in this genome]
  Valine/isoleucine biosynthesis, pyruvate => valine / 2-oxobutanoate => isoleucine (M00019)
  Cysteine biosynthesis, serine => cysteine (M00021)
  Tryptophan biosynthesis, chorismate => tryptophan (M00023)
  C10-C20 isoprenoid biosynthesis, bacteria (M00364)
  Ornithine biosynthesis, glutamate => ornithine (M00028)
  Adenine ribonucleotide biosynthesis, IMP => ADP,ATP (M00049)
  Guanine ribonucleotide biosynthesis, IMP => GDP,GTP (M00050)
  Pyrimidine ribonucleotide biosynthesis, UMP => UDP/UTP,CDP/CTP (M00052)
  beta-Oxidation, acyl-CoA synthesis (M00086)
  CMP-KDO biosynthesis, ribulose-5P => CMP-KDO (M00063)
  ADP-LDmanHep biosynthesis, sedoheptulose-7P => ADP-LDmanHep (M00064)
  Citrate cycle, first carbon oxidation, oxaloacetate => 2-oxoglutarate (M00010)
  Citrate cycle, second carbon oxidation, 2-oxoglutarate => oxaloacetate (M00011)
  Gluconeogenesis, oxaloacetate => fructose-6P (M00003)
  Pentose phosphate pathway (Pentose phosphate cycle) (M00004)
  PRPP biosynthesis, ribose-5P => PRPP (M00005)
  Pentose phosphate pathway, oxidative phase, glucose-6P => ribulose-5P (M00006)
  NAD biosynthesis, aspartate => quinolinate => NAD (M00115)
  Menaquinone biosynthesis, chorismate (+ polyprenyl-PP) => menaquinol (M00116)
  Pentose phosphate pathway, non-oxidative phase, fructose-6P => ribose-5P (M00007)
  Citrate cycle (TCA cycle, Krebs cycle) (M00009)
  Proline biosynthesis, glutamate => proline (M00015)
  Threonine biosynthesis, aspartate => homoserine => threonine (M00018)
  Coenzyme A biosynthesis, pantothenate => CoA (M00120)
  Biotin biosynthesis, pimeloyl-ACP/CoA => biotin (M00123)
  C5 isoprenoid biosynthesis, non-mevalonate pathway (M00096)
  Reductive citrate cycle (Arnon-Buchanan cycle) (M00173)
  Glycine cleavage system (M00621)
  Sulfur oxidation, SOX system, thiosulfate => sulfate (M00595)
  F-type ATPase, prokaryotes and chloroplasts (M00157)
  Leucine biosynthesis, 2-oxoisovalerate => 2-oxoisocaproate (M00432)
  Fatty acid biosynthesis, initiation (M00082)
  Fatty acid biosynthesis, elongation (M00083)
  Dissimilatory sulfate reduction, sulfate => H2S (M00596)
  CAM (Crassulacean acid metabolism), dark (M00168)
  Pyruvate oxidation, pyruvate => acetyl-CoA (M00307)
  Phosphatidylethanolamine (PE) biosynthesis, PA => PS => PE (M00093)
  Nitrogen fixation, nitrogen => ammonia (M00175)
  L-threo-Tetrahydrobiopterin biosynthesis, GTP => L-threo-BH4 (M00843)
  Arginine biosynthesis, ornithine => arginine (M00844)
  dTDP-L-Rha biosynthesis, Glc-1P => dTDP-L-Rha (M00793)
  UDP-L-FucNAc biosynthesis, UDP-GlcNAc => UDP-L-FucNAc (M00923)
  PreQ1 biosynthesis, GTP => 7-Aminomethyl-7-deazaguanine (M00988)
  UDP-GlcA/GalA biosynthesis, UDP-Glc => UDP-GlcA => UDP-GalA (M00999)
  UDP-Galf biosynthesis, UDP-Glc => UDP-Galf (M01004)
  Sulfide oxidation, sulfide => sulfur (M00985)
  GDP-Man biosynthesis, Fru-6P => GDP-Man (M01000)

[Related pathways]
  Glycolysis / Gluconeogenesis; Citrate cycle (TCA cycle); Pentose phosphate pathway; Pentose and glucuronate interconversions; Fructose and mannose metabolism; Galactose metabolism; Ascorbate and aldarate metabolism; Fatty acid biosynthesis; Fatty acid degradation; Mycolic acid biosynthesis; Ubiquinone and other terpenoid-quinone biosynthesis; Oxidative phosphorylation; Arginine biosynthesis; Purine metabolism; Pyrimidine metabolism; Alanine, aspartate and glutamate metabolism; Glycine, serine and threonine metabolism; Monobactam biosynthesis; Cysteine and methionine metabolism; Valine, leucine and isoleucine degradation; Valine, leucine and isoleucine biosynthesis; Lysine biosynthesis; Lysine degradation; Arginine and proline metabolism; Carbapenem biosynthesis; Histidine metabolism; Tyrosine metabolism; Phenylalanine metabolism; Tryptophan metabolism; Phenylalanine, tyrosine and tryptophan biosynthesis; Novobiocin biosynthesis; beta-Alanine metabolism; Taurine and hypotaurine metabolism; Selenocompound metabolism; D-Amino acid metabolism; Glutathione metabolism; Starch and sucrose metabolism; Amino sugar and nucleotide sugar metabolism; Streptomycin biosynthesis; Polyketide sugar unit biosynthesis; Acarbose and validamycin biosynthesis; Lipopolysaccharide biosynthesis; O-Antigen nucleotide sugar biosynthesis; Exopolysaccharide biosynthesis; Peptidoglycan biosynthesis; Teichoic acid biosynthesis; Glycerolipid metabolism; Inositol phosphate metabolism; Glycerophospholipid metabolism; Pyruvate metabolism; Chloroalkane and chloroalkene degradation; Naphthalene degradation; Glyoxylate and dicarboxylate metabolism; Nitrotoluene degradation; Propanoate metabolism; Butanoate metabolism; C5-Branched dibasic acid metabolism; One carbon pool by folate; Methane metabolism; Carbon fixation by Calvin cycle; Other carbon fixation pathways; Thiamine metabolism; Riboflavin metabolism; Vitamin B6 metabolism; Nicotinate and nicotinamide metabolism; Pantothenate and CoA biosynthesis; Biotin metabolism; Lipoic acid metabolism; Folate biosynthesis; Porphyrin metabolism; Terpenoid backbone biosynthesis; Carotenoid biosynthesis; Nitrogen metabolism; Sulfur metabolism
